One subsystem of AGORA2 Helicobacter pylori HUP B14, a genome-scale metabolic model of Helicobacter pylori HUP B14, version 2.01: 9 reactions and 11 genes.
Reactions are grouped by the subsystem they have in other AGORA2 strains.

1. Carbamoyl-Phosphate Synthase (Glutamine-Hydrolysing), EC 6.3.5.5
   2 ATP + L-glutamine + H2O + Bicarbonate -> 2 ADP + Carbamoyl phosphate + L-glutamate + 2 H+ + phosphate  (cytoplasm)
   Genes: 1163743.3.1210_4.peg or 1163743.3.921_1.peg

2. aspartate carbamoyltransferase, EC 2.1.3.2
   L-aspartate + Carbamoyl phosphate -> N-Carbamoyl-L-aspartate + H+ + phosphate  (cytoplasm)
   Genes: 1163743.3.366_5.peg

3. Dihydroorotase, EC 3.5.2.3
   (S)-dihydroorotate + H2O <-> N-Carbamoyl-L-aspartate + H+  (cytoplasm)
   Genes: 1163743.3.777_6.peg

4. CTP Synthase (Glutamine), EC 6.3.4.2
   ATP + L-glutamine + H2O + UTP -> ADP + CTP + L-glutamate + 2 H+ + phosphate  (cytoplasm)
   Genes: 1163743.3.349_19.peg

5. dihydoorotic acid dehydrogenase (quinone8), EC 1.3.5.2
   (S)-dihydroorotate + Ubiquinone-8 -> Orotate + Ubiquinol-8  (cytoplasm)
   Genes: 1163743.3.440_7.peg

6. Orotidine-5-phosphate pyrophosphate phosphoribosyltransferase, EC 2.4.2.10
   Orotate + 5-Phospho-alpha-D-ribose 1-diphosphate -> Orotidine 5-phosphate + Diphosphate  (cytoplasm)
   Genes: 1163743.3.1231_13.peg

7. Orotidine-5-Phosphate Decarboxylase, EC 4.1.1.23
   H+ + Orotidine 5-phosphate -> CO2 + UMP  (cytoplasm)
   Genes: 1163743.3.5_14.peg

8. dihydroorotic acid (menaquinone-8), EC 1.3.5.2
   (S)-dihydroorotate + Menaquinone 8 -> Menaquinol 8 + Orotate  (cytoplasm)
   Genes: 1163743.3.440_7.peg

9. yUMP synthetase, EC 4.2.1.70
   alpha-D-Ribose 5-phosphate + uracil <-> H2O + Pseudouridine 5-phosphate  (cytoplasm)
   Genes: (unknown gene and HPB14_RS05115) or (HPB14_RS06960 and unknown genes and HPB14_RS02945 and unknown genes

Genes: 1163743.3.366_5.peg, 1163743.3.1210_4.peg, 1163743.3.921_1.peg, 1163743.3.349_19.peg, 1163743.3.440_7.peg, 1163743.3.777_6.peg, 1163743.3.5_14.peg, 1163743.3.1231_13.peg, HPB14_RS05115, HPB14_RS06960, HPB14_RS02945

Subsystem: Pyrimidine synthesis